One subsystem of Diaphorobacter-nitroreducens (paromita98/RECONSTRUCTION-OF-GENOME-SCALE-METABOLIC-MODEL), a genome-scale metabolic model of Diaphorobacter nitroreducens: 10 reactions and 2 genes.

1. UTP:alpha-D-glucose-1-phosphate uridylyltransferase, EC 2.7.7.64, 2.7.7.9
   UTP + Glucose-1-phosphate <-> PPi + UDP-glucose  (cytosol)
   Genes: NZ_CP016278_1_394368_393514

2. alpha-D-Glucose 1-phosphate 1,6-phosphomutase, EC 5.4.2.2, 2.7.5.1
   Glucose-1-phosphate <-> D-glucose-6-phosphate  (cytosol)

3. D-glucose-6-phosphate aldose-ketose-isomerase, EC 5.3.1.9
   D-glucose-6-phosphate <-> D-fructose-6-phosphate  (cytosol)
   Genes: NZ_CP016278_1_2470790_2469285

4. beta-D-Glucose 6-phosphate ketol-isomerase, EC 5.3.1.9
   beta-D-Glucose 6-phosphate <-> D-fructose-6-phosphate  (cytosol)
   Genes: NZ_CP016278_1_2470790_2469285

5. alpha-D-Glucose 6-phosphate ketol-isomerase, EC 5.3.1.9
   D-glucose-6-phosphate <-> beta-D-Glucose 6-phosphate  (cytosol)
   Genes: NZ_CP016278_1_2470790_2469285

6. alpha-D-glucose 1,6-phosphomutase, EC 5.4.2.2, 2.7.5.1
   Glucose-1-phosphate <-> beta-D-Glucose 6-phosphate  (cytosol)

7. D-Ribose 1,5-phosphomutase, EC 5.4.2.2, 2.7.5.1
   Ribose 1-phosphate <-> ribose-5-phosphate  (cytosol)

8. alpha-D-Hexose 1-phosphate 1,6-phosphomutase, EC 5.4.2.2, 2.7.5.1
   alpha-D-Hexose 1-phosphate <-> alpha-D-Hexose 6-phosphate  (cytosol)

9. D-Ribose 1,5-phosphomutase, EC 5.4.2.2, 2.7.5.1
   Ribose 1-phosphate <-> alpha-D-Ribose 5-phosphate  (cytosol)

10. alpha-D-Glucose 6-phosphate ketol-isomerase, EC 5.3.1.9
   6-O-phosphonato-alpha-D-glucopyranose <-> 6-O-phosphonato-beta-D-fructofuranose  (cytosol)
   Genes: NZ_CP016278_1_2470790_2469285

Genes: NZ_CP016278_1_394368_393514, NZ_CP016278_1_2470790_2469285

Subsystem: sucrose degradation II (sucrose synthase)